Triacylglycerol biosynthesis in Thalassiosira pseudonana (part 7 of 17)
Subsystem of Thalassiosira pseudonana CCMP 1335, acclimated to 200 umol photons m-2 s-1 (jzavorskas/GCB_Diatom), a genome-scale metabolic model of Thalassiosira pseudonana. It holds 1503 reactions and 7 genes.

- 1,2-Diacyl-sn-glycerol(16:0/16:0) + Phosphatidylethanolamine(20:5(5Z,8Z,11Z,14Z,17Z)/16:0) -> 1-20:5(5Z,8Z,11Z,14Z,17Z)-2-lysophosphatidylethanolamine + Triacylglycerol (16:0/16:0/16:0) in the cytosol. Phospholipid: diacylglycerol acyltransferase (16:0/16:0/16:0) (EC 2.3.1.158), encoded by G_Thaps3a_24413 [Thaps3a_24413]. KEGG: R05333
MNXR: MNXR85334
- 1,2-Diacyl-sn-glycerol(16:0/16:0) + Phosphatidylethanolamine(22:6(4Z,7Z,10Z,13Z,16Z,19Z)/16:0) -> 1-22:6(4Z,7Z,10Z,13Z,16Z,19Z)-2-lysophosphatidylethanolamine + Triacylglycerol (16:0/16:0/16:0) in the cytosol. Phospholipid: diacylglycerol acyltransferase (16:0/16:0/16:0) (EC 2.3.1.158), encoded by G_Thaps3a_24413 [Thaps3a_24413]. KEGG: R05333
MNXR: MNXR85334
- 1,2-Diacyl-sn-glycerol(16:0/16:0) + Phosphatidylethanolamine(18:2(9Z,12Z)/16:0) -> 1-18:2(9Z,12Z)-2-lysophosphatidylethanolamine + Triacylglycerol (16:0/16:0/16:0) in the cytosol. Phospholipid: diacylglycerol acyltransferase (16:0/16:0/16:0) (EC 2.3.1.158), encoded by G_Thaps3a_24413 [Thaps3a_24413]. KEGG: R05333
MNXR: MNXR85334
- 1,2-Diacyl-sn-glycerol(16:0/20:5(5Z,8Z,11Z,14Z,17Z)) + Phosphatidylcholine(14:0/20:4(5Z,8Z,11Z,14Z)) -> 1-14:0-2-lysophosphatidylcholine + Triacylglycerol (16:0/20:5(5Z,8Z,11Z,14Z,17Z)/20:4(5Z,8Z,11Z,14Z)) in the cytosol. Phospholipid: diacylglycerol acyltransferase (16:0/20:5(5Z,8Z,11Z,14Z,17Z)/20:4(5Z,8Z,11Z,14Z)) (EC 2.3.1.158), encoded by G_Thaps3a_24413 [Thaps3a_24413]. KEGG: R05333
MNXR: MNXR85334
- 1,2-Diacyl-sn-glycerol(16:0/20:5(5Z,8Z,11Z,14Z,17Z)) + Phosphatidylcholine(16:0/20:4(5Z,8Z,11Z,14Z)) -> 1-16:0-2-lysophosphatidylcholine + Triacylglycerol (16:0/20:5(5Z,8Z,11Z,14Z,17Z)/20:4(5Z,8Z,11Z,14Z)) in the cytosol. Phospholipid: diacylglycerol acyltransferase (16:0/20:5(5Z,8Z,11Z,14Z,17Z)/20:4(5Z,8Z,11Z,14Z)) (EC 2.3.1.158), encoded by G_Thaps3a_24413 [Thaps3a_24413]. KEGG: R05333
MNXR: MNXR85334
- 1,2-Diacyl-sn-glycerol(16:0/20:5(5Z,8Z,11Z,14Z,17Z)) + Phosphatidylcholine(16:1(9Z)/20:4(5Z,8Z,11Z,14Z)) -> 1-16:1(9Z)-2-lysophosphatidylcholine + Triacylglycerol (16:0/20:5(5Z,8Z,11Z,14Z,17Z)/20:4(5Z,8Z,11Z,14Z)) in the cytosol. Phospholipid: diacylglycerol acyltransferase (16:0/20:5(5Z,8Z,11Z,14Z,17Z)/20:4(5Z,8Z,11Z,14Z)) (EC 2.3.1.158), encoded by G_Thaps3a_24413 [Thaps3a_24413]. KEGG: R05333
MNXR: MNXR85334
- 1,2-Diacyl-sn-glycerol(16:0/20:5(5Z,8Z,11Z,14Z,17Z)) + Phosphatidylcholine(18:0/20:4(5Z,8Z,11Z,14Z)) -> 1-18:0-2-lysophosphatidylcholine + Triacylglycerol (16:0/20:5(5Z,8Z,11Z,14Z,17Z)/20:4(5Z,8Z,11Z,14Z)) in the cytosol. Phospholipid: diacylglycerol acyltransferase (16:0/20:5(5Z,8Z,11Z,14Z,17Z)/20:4(5Z,8Z,11Z,14Z)) (EC 2.3.1.158), encoded by G_Thaps3a_24413 [Thaps3a_24413]. KEGG: R05333
MNXR: MNXR85334
- 1,2-Diacyl-sn-glycerol(16:0/20:5(5Z,8Z,11Z,14Z,17Z)) + Phosphatidylcholine(18:2(9Z,12Z)/20:4(5Z,8Z,11Z,14Z)) -> 1-18:2(9Z,12Z)-2-lysophosphatidylcholine + Triacylglycerol (16:0/20:5(5Z,8Z,11Z,14Z,17Z)/20:4(5Z,8Z,11Z,14Z)) in the cytosol. Phospholipid: diacylglycerol acyltransferase (16:0/20:5(5Z,8Z,11Z,14Z,17Z)/20:4(5Z,8Z,11Z,14Z)) (EC 2.3.1.158), encoded by G_Thaps3a_24413 [Thaps3a_24413]. KEGG: R05333
MNXR: MNXR85334
- 1,2-Diacyl-sn-glycerol(16:0/20:5(5Z,8Z,11Z,14Z,17Z)) + Phosphatidylcholine(18:1(9Z)/20:4(5Z,8Z,11Z,14Z)) -> 1-18:1(9Z)-2-lysophosphatidylcholine + Triacylglycerol (16:0/20:5(5Z,8Z,11Z,14Z,17Z)/20:4(5Z,8Z,11Z,14Z)) in the cytosol. Phospholipid: diacylglycerol acyltransferase (16:0/20:5(5Z,8Z,11Z,14Z,17Z)/20:4(5Z,8Z,11Z,14Z)) (EC 2.3.1.158), encoded by G_Thaps3a_24413 [Thaps3a_24413]. KEGG: R05333
MNXR: MNXR85334
- 1,2-Diacyl-sn-glycerol(16:0/20:5(5Z,8Z,11Z,14Z,17Z)) + Phosphatidylcholine(20:5(5Z,8Z,11Z,14Z,17Z)/20:4(5Z,8Z,11Z,14Z)) -> 1-20:5(5Z,8Z,11Z,14Z,17Z)-2-lysophosphatidylcholine + Triacylglycerol (16:0/20:5(5Z,8Z,11Z,14Z,17Z)/20:4(5Z,8Z,11Z,14Z)) in the cytosol. Phospholipid: diacylglycerol acyltransferase (16:0/20:5(5Z,8Z,11Z,14Z,17Z)/20:4(5Z,8Z,11Z,14Z)) (EC 2.3.1.158), encoded by G_Thaps3a_24413 [Thaps3a_24413]. KEGG: R05333
MNXR: MNXR85334
- 1,2-Diacyl-sn-glycerol(16:0/20:5(5Z,8Z,11Z,14Z,17Z)) + Phosphatidylcholine(22:6(4Z,7Z,10Z,13Z,16Z,19Z)/20:4(5Z,8Z,11Z,14Z)) -> 1-22:6(4Z,7Z,10Z,13Z,16Z,19Z)-2-lysophosphatidylcholine + Triacylglycerol (16:0/20:5(5Z,8Z,11Z,14Z,17Z)/20:4(5Z,8Z,11Z,14Z)) in the cytosol. Phospholipid: diacylglycerol acyltransferase (16:0/20:5(5Z,8Z,11Z,14Z,17Z)/20:4(5Z,8Z,11Z,14Z)) (EC 2.3.1.158), encoded by G_Thaps3a_24413 [Thaps3a_24413]. KEGG: R05333
MNXR: MNXR85334
- 1,2-Diacyl-sn-glycerol(16:0/20:5(5Z,8Z,11Z,14Z,17Z)) + Phosphatidylethanolamine(14:0/20:4(5Z,8Z,11Z,14Z)) -> 1-14:0-2-lysophosphatidylethanolamine + Triacylglycerol (16:0/20:5(5Z,8Z,11Z,14Z,17Z)/20:4(5Z,8Z,11Z,14Z)) in the cytosol. Phospholipid: diacylglycerol acyltransferase (16:0/20:5(5Z,8Z,11Z,14Z,17Z)/20:4(5Z,8Z,11Z,14Z)) (EC 2.3.1.158), encoded by G_Thaps3a_24413 [Thaps3a_24413]. KEGG: R05333
MNXR: MNXR85334
- 1,2-Diacyl-sn-glycerol(16:0/20:5(5Z,8Z,11Z,14Z,17Z)) + Phosphatidylethanolamine(16:0/20:4(5Z,8Z,11Z,14Z)) -> 1-16:0-2-lysophosphatidylethanolamine + Triacylglycerol (16:0/20:5(5Z,8Z,11Z,14Z,17Z)/20:4(5Z,8Z,11Z,14Z)) in the cytosol. Phospholipid: diacylglycerol acyltransferase (16:0/20:5(5Z,8Z,11Z,14Z,17Z)/20:4(5Z,8Z,11Z,14Z)) (EC 2.3.1.158), encoded by G_Thaps3a_24413 [Thaps3a_24413]. KEGG: R05333
MNXR: MNXR85334
- 1,2-Diacyl-sn-glycerol(16:0/20:5(5Z,8Z,11Z,14Z,17Z)) + Phosphatidylethanolamine(16:1(9Z)/20:4(5Z,8Z,11Z,14Z)) -> 1-16:1(9Z)-2-lysophosphatidylethanolamine + Triacylglycerol (16:0/20:5(5Z,8Z,11Z,14Z,17Z)/20:4(5Z,8Z,11Z,14Z)) in the cytosol. Phospholipid: diacylglycerol acyltransferase (16:0/20:5(5Z,8Z,11Z,14Z,17Z)/20:4(5Z,8Z,11Z,14Z)) (EC 2.3.1.158), encoded by G_Thaps3a_24413 [Thaps3a_24413]. KEGG: R05333
MNXR: MNXR85334
- 1,2-Diacyl-sn-glycerol(16:0/20:5(5Z,8Z,11Z,14Z,17Z)) + Phosphatidylethanolamine(18:0/20:4(5Z,8Z,11Z,14Z)) -> 1-18:0-2-lysophosphatidylethanolamine + Triacylglycerol (16:0/20:5(5Z,8Z,11Z,14Z,17Z)/20:4(5Z,8Z,11Z,14Z)) in the cytosol. Phospholipid: diacylglycerol acyltransferase (16:0/20:5(5Z,8Z,11Z,14Z,17Z)/20:4(5Z,8Z,11Z,14Z)) (EC 2.3.1.158), encoded by G_Thaps3a_24413 [Thaps3a_24413]. KEGG: R05333
MNXR: MNXR85334
- 1,2-Diacyl-sn-glycerol(16:0/20:5(5Z,8Z,11Z,14Z,17Z)) + Phosphatidylethanolamine(18:2(9Z,12Z)/20:4(5Z,8Z,11Z,14Z)) -> 1-18:2(9Z,12Z)-2-lysophosphatidylethanolamine + Triacylglycerol (16:0/20:5(5Z,8Z,11Z,14Z,17Z)/20:4(5Z,8Z,11Z,14Z)) in the cytosol. Phospholipid: diacylglycerol acyltransferase (16:0/20:5(5Z,8Z,11Z,14Z,17Z)/20:4(5Z,8Z,11Z,14Z)) (EC 2.3.1.158), encoded by G_Thaps3a_24413 [Thaps3a_24413]. KEGG: R05333
MNXR: MNXR85334
- 1,2-Diacyl-sn-glycerol(16:0/20:5(5Z,8Z,11Z,14Z,17Z)) + Phosphatidylethanolamine(18:1(9Z)/20:4(5Z,8Z,11Z,14Z)) -> 1-18:1(9Z)-2-lysophosphatidylethanolamine + Triacylglycerol (16:0/20:5(5Z,8Z,11Z,14Z,17Z)/20:4(5Z,8Z,11Z,14Z)) in the cytosol. Phospholipid: diacylglycerol acyltransferase (16:0/20:5(5Z,8Z,11Z,14Z,17Z)/20:4(5Z,8Z,11Z,14Z)) (EC 2.3.1.158), encoded by G_Thaps3a_24413 [Thaps3a_24413]. KEGG: R05333
MNXR: MNXR85334
- 1,2-Diacyl-sn-glycerol(16:0/20:5(5Z,8Z,11Z,14Z,17Z)) + Phosphatidylethanolamine(20:5(5Z,8Z,11Z,14Z,17Z)/20:4(5Z,8Z,11Z,14Z)) -> 1-20:5(5Z,8Z,11Z,14Z,17Z)-2-lysophosphatidylethanolamine + Triacylglycerol (16:0/20:5(5Z,8Z,11Z,14Z,17Z)/20:4(5Z,8Z,11Z,14Z)) in the cytosol. Phospholipid: diacylglycerol acyltransferase (16:0/20:5(5Z,8Z,11Z,14Z,17Z)/20:4(5Z,8Z,11Z,14Z)) (EC 2.3.1.158), encoded by G_Thaps3a_24413 [Thaps3a_24413]. KEGG: R05333
MNXR: MNXR85334
- 1,2-Diacyl-sn-glycerol(16:0/20:5(5Z,8Z,11Z,14Z,17Z)) + Phosphatidylethanolamine(22:6(4Z,7Z,10Z,13Z,16Z,19Z)/20:4(5Z,8Z,11Z,14Z)) -> 1-22:6(4Z,7Z,10Z,13Z,16Z,19Z)-2-lysophosphatidylethanolamine + Triacylglycerol (16:0/20:5(5Z,8Z,11Z,14Z,17Z)/20:4(5Z,8Z,11Z,14Z)) in the cytosol. Phospholipid: diacylglycerol acyltransferase (16:0/20:5(5Z,8Z,11Z,14Z,17Z)/20:4(5Z,8Z,11Z,14Z)) (EC 2.3.1.158), encoded by G_Thaps3a_24413 [Thaps3a_24413]. KEGG: R05333
MNXR: MNXR85334
- 1,2-Diacyl-sn-glycerol(16:0/20:5(5Z,8Z,11Z,14Z,17Z)) + Phosphatidylcholine(14:0/18:3(6Z,9Z,12Z)) -> 1-14:0-2-lysophosphatidylcholine + Triacylglycerol (16:0/20:5(5Z,8Z,11Z,14Z,17Z)/18:3(6Z,9Z,12Z)) in the cytosol. Phospholipid: diacylglycerol acyltransferase (16:0/20:5(5Z,8Z,11Z,14Z,17Z)/18:3(6Z,9Z,12Z)) (EC 2.3.1.158), encoded by G_Thaps3a_24413 [Thaps3a_24413]. KEGG: R05333
MNXR: MNXR85334
- 1,2-Diacyl-sn-glycerol(16:0/20:5(5Z,8Z,11Z,14Z,17Z)) + Phosphatidylcholine(16:0/18:3(6Z,9Z,12Z)) -> 1-16:0-2-lysophosphatidylcholine + Triacylglycerol (16:0/20:5(5Z,8Z,11Z,14Z,17Z)/18:3(6Z,9Z,12Z)) in the cytosol. Phospholipid: diacylglycerol acyltransferase (16:0/20:5(5Z,8Z,11Z,14Z,17Z)/18:3(6Z,9Z,12Z)) (EC 2.3.1.158), encoded by G_Thaps3a_24413 [Thaps3a_24413]. KEGG: R05333
MNXR: MNXR85334
- 1,2-Diacyl-sn-glycerol(16:0/20:5(5Z,8Z,11Z,14Z,17Z)) + Phosphatidylcholine(16:1(9Z)/18:3(6Z,9Z,12Z)) -> 1-16:1(9Z)-2-lysophosphatidylcholine + Triacylglycerol (16:0/20:5(5Z,8Z,11Z,14Z,17Z)/18:3(6Z,9Z,12Z)) in the cytosol. Phospholipid: diacylglycerol acyltransferase (16:0/20:5(5Z,8Z,11Z,14Z,17Z)/18:3(6Z,9Z,12Z)) (EC 2.3.1.158), encoded by G_Thaps3a_24413 [Thaps3a_24413]. KEGG: R05333
MNXR: MNXR85334
- 1,2-Diacyl-sn-glycerol(16:0/20:5(5Z,8Z,11Z,14Z,17Z)) + Phosphatidylcholine(18:0/18:3(6Z,9Z,12Z)) -> 1-18:0-2-lysophosphatidylcholine + Triacylglycerol (16:0/20:5(5Z,8Z,11Z,14Z,17Z)/18:3(6Z,9Z,12Z)) in the cytosol. Phospholipid: diacylglycerol acyltransferase (16:0/20:5(5Z,8Z,11Z,14Z,17Z)/18:3(6Z,9Z,12Z)) (EC 2.3.1.158), encoded by G_Thaps3a_24413 [Thaps3a_24413]. KEGG: R05333
MNXR: MNXR85334
- 1,2-Diacyl-sn-glycerol(16:0/20:5(5Z,8Z,11Z,14Z,17Z)) + Phosphatidylcholine(18:2(9Z,12Z)/18:3(6Z,9Z,12Z)) -> 1-18:2(9Z,12Z)-2-lysophosphatidylcholine + Triacylglycerol (16:0/20:5(5Z,8Z,11Z,14Z,17Z)/18:3(6Z,9Z,12Z)) in the cytosol. Phospholipid: diacylglycerol acyltransferase (16:0/20:5(5Z,8Z,11Z,14Z,17Z)/18:3(6Z,9Z,12Z)) (EC 2.3.1.158), encoded by G_Thaps3a_24413 [Thaps3a_24413]. KEGG: R05333
MNXR: MNXR85334
- 1,2-Diacyl-sn-glycerol(16:0/20:5(5Z,8Z,11Z,14Z,17Z)) + Phosphatidylcholine(18:1(9Z)/18:3(6Z,9Z,12Z)) -> 1-18:1(9Z)-2-lysophosphatidylcholine + Triacylglycerol (16:0/20:5(5Z,8Z,11Z,14Z,17Z)/18:3(6Z,9Z,12Z)) in the cytosol. Phospholipid: diacylglycerol acyltransferase (16:0/20:5(5Z,8Z,11Z,14Z,17Z)/18:3(6Z,9Z,12Z)) (EC 2.3.1.158), encoded by G_Thaps3a_24413 [Thaps3a_24413]. KEGG: R05333
MNXR: MNXR85334
- 1,2-Diacyl-sn-glycerol(16:0/20:5(5Z,8Z,11Z,14Z,17Z)) + Phosphatidylcholine(20:5(5Z,8Z,11Z,14Z,17Z)/18:3(6Z,9Z,12Z)) -> 1-20:5(5Z,8Z,11Z,14Z,17Z)-2-lysophosphatidylcholine + Triacylglycerol (16:0/20:5(5Z,8Z,11Z,14Z,17Z)/18:3(6Z,9Z,12Z)) in the cytosol. Phospholipid: diacylglycerol acyltransferase (16:0/20:5(5Z,8Z,11Z,14Z,17Z)/18:3(6Z,9Z,12Z)) (EC 2.3.1.158), encoded by G_Thaps3a_24413 [Thaps3a_24413]. KEGG: R05333
MNXR: MNXR85334
- 1,2-Diacyl-sn-glycerol(16:0/20:5(5Z,8Z,11Z,14Z,17Z)) + Phosphatidylcholine(22:6(4Z,7Z,10Z,13Z,16Z,19Z)/18:3(6Z,9Z,12Z)) -> 1-22:6(4Z,7Z,10Z,13Z,16Z,19Z)-2-lysophosphatidylcholine + Triacylglycerol (16:0/20:5(5Z,8Z,11Z,14Z,17Z)/18:3(6Z,9Z,12Z)) in the cytosol. Phospholipid: diacylglycerol acyltransferase (16:0/20:5(5Z,8Z,11Z,14Z,17Z)/18:3(6Z,9Z,12Z)) (EC 2.3.1.158), encoded by G_Thaps3a_24413 [Thaps3a_24413]. KEGG: R05333
MNXR: MNXR85334
- 1,2-Diacyl-sn-glycerol(16:0/20:5(5Z,8Z,11Z,14Z,17Z)) + Phosphatidylethanolamine(14:0/18:3(6Z,9Z,12Z)) -> 1-14:0-2-lysophosphatidylethanolamine + Triacylglycerol (16:0/20:5(5Z,8Z,11Z,14Z,17Z)/18:3(6Z,9Z,12Z)) in the cytosol. Phospholipid: diacylglycerol acyltransferase (16:0/20:5(5Z,8Z,11Z,14Z,17Z)/18:3(6Z,9Z,12Z)) (EC 2.3.1.158), encoded by G_Thaps3a_24413 [Thaps3a_24413]. KEGG: R05333
MNXR: MNXR85334
- 1,2-Diacyl-sn-glycerol(16:0/20:5(5Z,8Z,11Z,14Z,17Z)) + Phosphatidylethanolamine(16:0/18:3(6Z,9Z,12Z)) -> 1-16:0-2-lysophosphatidylethanolamine + Triacylglycerol (16:0/20:5(5Z,8Z,11Z,14Z,17Z)/18:3(6Z,9Z,12Z)) in the cytosol. Phospholipid: diacylglycerol acyltransferase (16:0/20:5(5Z,8Z,11Z,14Z,17Z)/18:3(6Z,9Z,12Z)) (EC 2.3.1.158), encoded by G_Thaps3a_24413 [Thaps3a_24413]. KEGG: R05333
MNXR: MNXR85334
- 1,2-Diacyl-sn-glycerol(16:0/20:5(5Z,8Z,11Z,14Z,17Z)) + Phosphatidylethanolamine(16:1(9Z)/18:3(6Z,9Z,12Z)) -> 1-16:1(9Z)-2-lysophosphatidylethanolamine + Triacylglycerol (16:0/20:5(5Z,8Z,11Z,14Z,17Z)/18:3(6Z,9Z,12Z)) in the cytosol. Phospholipid: diacylglycerol acyltransferase (16:0/20:5(5Z,8Z,11Z,14Z,17Z)/18:3(6Z,9Z,12Z)) (EC 2.3.1.158), encoded by G_Thaps3a_24413 [Thaps3a_24413]. KEGG: R05333
MNXR: MNXR85334
- 1,2-Diacyl-sn-glycerol(16:0/20:5(5Z,8Z,11Z,14Z,17Z)) + Phosphatidylethanolamine(18:0/18:3(6Z,9Z,12Z)) -> 1-18:0-2-lysophosphatidylethanolamine + Triacylglycerol (16:0/20:5(5Z,8Z,11Z,14Z,17Z)/18:3(6Z,9Z,12Z)) in the cytosol. Phospholipid: diacylglycerol acyltransferase (16:0/20:5(5Z,8Z,11Z,14Z,17Z)/18:3(6Z,9Z,12Z)) (EC 2.3.1.158), encoded by G_Thaps3a_24413 [Thaps3a_24413]. KEGG: R05333
MNXR: MNXR85334
- 1,2-Diacyl-sn-glycerol(16:0/20:5(5Z,8Z,11Z,14Z,17Z)) + Phosphatidylethanolamine(18:2(9Z,12Z)/18:3(6Z,9Z,12Z)) -> 1-18:2(9Z,12Z)-2-lysophosphatidylethanolamine + Triacylglycerol (16:0/20:5(5Z,8Z,11Z,14Z,17Z)/18:3(6Z,9Z,12Z)) in the cytosol. Phospholipid: diacylglycerol acyltransferase (16:0/20:5(5Z,8Z,11Z,14Z,17Z)/18:3(6Z,9Z,12Z)) (EC 2.3.1.158), encoded by G_Thaps3a_24413 [Thaps3a_24413]. KEGG: R05333
MNXR: MNXR85334
- 1,2-Diacyl-sn-glycerol(16:0/20:5(5Z,8Z,11Z,14Z,17Z)) + Phosphatidylethanolamine(18:1(9Z)/18:3(6Z,9Z,12Z)) -> 1-18:1(9Z)-2-lysophosphatidylethanolamine + Triacylglycerol (16:0/20:5(5Z,8Z,11Z,14Z,17Z)/18:3(6Z,9Z,12Z)) in the cytosol. Phospholipid: diacylglycerol acyltransferase (16:0/20:5(5Z,8Z,11Z,14Z,17Z)/18:3(6Z,9Z,12Z)) (EC 2.3.1.158), encoded by G_Thaps3a_24413 [Thaps3a_24413]. KEGG: R05333
MNXR: MNXR85334
- 1,2-Diacyl-sn-glycerol(16:0/20:5(5Z,8Z,11Z,14Z,17Z)) + Phosphatidylethanolamine(20:5(5Z,8Z,11Z,14Z,17Z)/18:3(6Z,9Z,12Z)) -> 1-20:5(5Z,8Z,11Z,14Z,17Z)-2-lysophosphatidylethanolamine + Triacylglycerol (16:0/20:5(5Z,8Z,11Z,14Z,17Z)/18:3(6Z,9Z,12Z)) in the cytosol. Phospholipid: diacylglycerol acyltransferase (16:0/20:5(5Z,8Z,11Z,14Z,17Z)/18:3(6Z,9Z,12Z)) (EC 2.3.1.158), encoded by G_Thaps3a_24413 [Thaps3a_24413]. KEGG: R05333
MNXR: MNXR85334
- 1,2-Diacyl-sn-glycerol(16:0/20:5(5Z,8Z,11Z,14Z,17Z)) + Phosphatidylethanolamine(22:6(4Z,7Z,10Z,13Z,16Z,19Z)/18:3(6Z,9Z,12Z)) -> 1-22:6(4Z,7Z,10Z,13Z,16Z,19Z)-2-lysophosphatidylethanolamine + Triacylglycerol (16:0/20:5(5Z,8Z,11Z,14Z,17Z)/18:3(6Z,9Z,12Z)) in the cytosol. Phospholipid: diacylglycerol acyltransferase (16:0/20:5(5Z,8Z,11Z,14Z,17Z)/18:3(6Z,9Z,12Z)) (EC 2.3.1.158), encoded by G_Thaps3a_24413 [Thaps3a_24413]. KEGG: R05333
MNXR: MNXR85334
- 1,2-Diacyl-sn-glycerol(16:1(9Z)/16:1(9Z)) + Phosphatidylcholine(14:0/18:3(6Z,9Z,12Z)) -> 1-14:0-2-lysophosphatidylcholine + Triacylglycerol (16:1(9Z)/16:1(9Z)/18:3(6Z,9Z,12Z)) in the cytosol. Phospholipid: diacylglycerol acyltransferase (16:1(9Z)/16:1(9Z)/18:3(6Z,9Z,12Z)) (EC 2.3.1.158), encoded by G_Thaps3a_24413 [Thaps3a_24413]. KEGG: R05333
MNXR: MNXR85334
- 1,2-Diacyl-sn-glycerol(16:1(9Z)/16:1(9Z)) + Phosphatidylcholine(16:0/18:3(6Z,9Z,12Z)) -> 1-16:0-2-lysophosphatidylcholine + Triacylglycerol (16:1(9Z)/16:1(9Z)/18:3(6Z,9Z,12Z)) in the cytosol. Phospholipid: diacylglycerol acyltransferase (16:1(9Z)/16:1(9Z)/18:3(6Z,9Z,12Z)) (EC 2.3.1.158), encoded by G_Thaps3a_24413 [Thaps3a_24413]. KEGG: R05333
MNXR: MNXR85334
- 1,2-Diacyl-sn-glycerol(16:1(9Z)/16:1(9Z)) + Phosphatidylcholine(16:1(9Z)/18:3(6Z,9Z,12Z)) -> 1-16:1(9Z)-2-lysophosphatidylcholine + Triacylglycerol (16:1(9Z)/16:1(9Z)/18:3(6Z,9Z,12Z)) in the cytosol. Phospholipid: diacylglycerol acyltransferase (16:1(9Z)/16:1(9Z)/18:3(6Z,9Z,12Z)) (EC 2.3.1.158), encoded by G_Thaps3a_24413 [Thaps3a_24413]. KEGG: R05333
MNXR: MNXR85334
- 1,2-Diacyl-sn-glycerol(16:1(9Z)/16:1(9Z)) + Phosphatidylcholine(18:0/18:3(6Z,9Z,12Z)) -> 1-18:0-2-lysophosphatidylcholine + Triacylglycerol (16:1(9Z)/16:1(9Z)/18:3(6Z,9Z,12Z)) in the cytosol. Phospholipid: diacylglycerol acyltransferase (16:1(9Z)/16:1(9Z)/18:3(6Z,9Z,12Z)) (EC 2.3.1.158), encoded by G_Thaps3a_24413 [Thaps3a_24413]. KEGG: R05333
MNXR: MNXR85334
- 1,2-Diacyl-sn-glycerol(16:1(9Z)/16:1(9Z)) + Phosphatidylcholine(18:2(9Z,12Z)/18:3(6Z,9Z,12Z)) -> 1-18:2(9Z,12Z)-2-lysophosphatidylcholine + Triacylglycerol (16:1(9Z)/16:1(9Z)/18:3(6Z,9Z,12Z)) in the cytosol. Phospholipid: diacylglycerol acyltransferase (16:1(9Z)/16:1(9Z)/18:3(6Z,9Z,12Z)) (EC 2.3.1.158), encoded by G_Thaps3a_24413 [Thaps3a_24413]. KEGG: R05333
MNXR: MNXR85334
- 1,2-Diacyl-sn-glycerol(16:1(9Z)/16:1(9Z)) + Phosphatidylcholine(18:1(9Z)/18:3(6Z,9Z,12Z)) -> 1-18:1(9Z)-2-lysophosphatidylcholine + Triacylglycerol (16:1(9Z)/16:1(9Z)/18:3(6Z,9Z,12Z)) in the cytosol. Phospholipid: diacylglycerol acyltransferase (16:1(9Z)/16:1(9Z)/18:3(6Z,9Z,12Z)) (EC 2.3.1.158), encoded by G_Thaps3a_24413 [Thaps3a_24413]. KEGG: R05333
MNXR: MNXR85334
- 1,2-Diacyl-sn-glycerol(16:1(9Z)/16:1(9Z)) + Phosphatidylcholine(20:5(5Z,8Z,11Z,14Z,17Z)/18:3(6Z,9Z,12Z)) -> 1-20:5(5Z,8Z,11Z,14Z,17Z)-2-lysophosphatidylcholine + Triacylglycerol (16:1(9Z)/16:1(9Z)/18:3(6Z,9Z,12Z)) in the cytosol. Phospholipid: diacylglycerol acyltransferase (16:1(9Z)/16:1(9Z)/18:3(6Z,9Z,12Z)) (EC 2.3.1.158), encoded by G_Thaps3a_24413 [Thaps3a_24413]. KEGG: R05333
MNXR: MNXR85334
- 1,2-Diacyl-sn-glycerol(16:1(9Z)/16:1(9Z)) + Phosphatidylcholine(22:6(4Z,7Z,10Z,13Z,16Z,19Z)/18:3(6Z,9Z,12Z)) -> 1-22:6(4Z,7Z,10Z,13Z,16Z,19Z)-2-lysophosphatidylcholine + Triacylglycerol (16:1(9Z)/16:1(9Z)/18:3(6Z,9Z,12Z)) in the cytosol. Phospholipid: diacylglycerol acyltransferase (16:1(9Z)/16:1(9Z)/18:3(6Z,9Z,12Z)) (EC 2.3.1.158), encoded by G_Thaps3a_24413 [Thaps3a_24413]. KEGG: R05333
MNXR: MNXR85334
- 1,2-Diacyl-sn-glycerol(16:1(9Z)/16:1(9Z)) + Phosphatidylethanolamine(14:0/18:3(6Z,9Z,12Z)) -> 1-14:0-2-lysophosphatidylethanolamine + Triacylglycerol (16:1(9Z)/16:1(9Z)/18:3(6Z,9Z,12Z)) in the cytosol. Phospholipid: diacylglycerol acyltransferase (16:1(9Z)/16:1(9Z)/18:3(6Z,9Z,12Z)) (EC 2.3.1.158), encoded by G_Thaps3a_24413 [Thaps3a_24413]. KEGG: R05333
MNXR: MNXR85334
- 1,2-Diacyl-sn-glycerol(16:1(9Z)/16:1(9Z)) + Phosphatidylethanolamine(16:0/18:3(6Z,9Z,12Z)) -> 1-16:0-2-lysophosphatidylethanolamine + Triacylglycerol (16:1(9Z)/16:1(9Z)/18:3(6Z,9Z,12Z)) in the cytosol. Phospholipid: diacylglycerol acyltransferase (16:1(9Z)/16:1(9Z)/18:3(6Z,9Z,12Z)) (EC 2.3.1.158), encoded by G_Thaps3a_24413 [Thaps3a_24413]. KEGG: R05333
MNXR: MNXR85334
- 1,2-Diacyl-sn-glycerol(16:1(9Z)/16:1(9Z)) + Phosphatidylethanolamine(16:1(9Z)/18:3(6Z,9Z,12Z)) -> 1-16:1(9Z)-2-lysophosphatidylethanolamine + Triacylglycerol (16:1(9Z)/16:1(9Z)/18:3(6Z,9Z,12Z)) in the cytosol. Phospholipid: diacylglycerol acyltransferase (16:1(9Z)/16:1(9Z)/18:3(6Z,9Z,12Z)) (EC 2.3.1.158), encoded by G_Thaps3a_24413 [Thaps3a_24413]. KEGG: R05333
MNXR: MNXR85334
- 1,2-Diacyl-sn-glycerol(16:1(9Z)/16:1(9Z)) + Phosphatidylethanolamine(18:0/18:3(6Z,9Z,12Z)) -> 1-18:0-2-lysophosphatidylethanolamine + Triacylglycerol (16:1(9Z)/16:1(9Z)/18:3(6Z,9Z,12Z)) in the cytosol. Phospholipid: diacylglycerol acyltransferase (16:1(9Z)/16:1(9Z)/18:3(6Z,9Z,12Z)) (EC 2.3.1.158), encoded by G_Thaps3a_24413 [Thaps3a_24413]. KEGG: R05333
MNXR: MNXR85334
- 1,2-Diacyl-sn-glycerol(16:1(9Z)/16:1(9Z)) + Phosphatidylethanolamine(18:2(9Z,12Z)/18:3(6Z,9Z,12Z)) -> 1-18:2(9Z,12Z)-2-lysophosphatidylethanolamine + Triacylglycerol (16:1(9Z)/16:1(9Z)/18:3(6Z,9Z,12Z)) in the cytosol. Phospholipid: diacylglycerol acyltransferase (16:1(9Z)/16:1(9Z)/18:3(6Z,9Z,12Z)) (EC 2.3.1.158), encoded by G_Thaps3a_24413 [Thaps3a_24413]. KEGG: R05333
MNXR: MNXR85334
- 1,2-Diacyl-sn-glycerol(16:1(9Z)/16:1(9Z)) + Phosphatidylethanolamine(18:1(9Z)/18:3(6Z,9Z,12Z)) -> 1-18:1(9Z)-2-lysophosphatidylethanolamine + Triacylglycerol (16:1(9Z)/16:1(9Z)/18:3(6Z,9Z,12Z)) in the cytosol. Phospholipid: diacylglycerol acyltransferase (16:1(9Z)/16:1(9Z)/18:3(6Z,9Z,12Z)) (EC 2.3.1.158), encoded by G_Thaps3a_24413 [Thaps3a_24413]. KEGG: R05333
MNXR: MNXR85334
- 1,2-Diacyl-sn-glycerol(16:1(9Z)/16:1(9Z)) + Phosphatidylethanolamine(20:5(5Z,8Z,11Z,14Z,17Z)/18:3(6Z,9Z,12Z)) -> 1-20:5(5Z,8Z,11Z,14Z,17Z)-2-lysophosphatidylethanolamine + Triacylglycerol (16:1(9Z)/16:1(9Z)/18:3(6Z,9Z,12Z)) in the cytosol. Phospholipid: diacylglycerol acyltransferase (16:1(9Z)/16:1(9Z)/18:3(6Z,9Z,12Z)) (EC 2.3.1.158), encoded by G_Thaps3a_24413 [Thaps3a_24413]. KEGG: R05333
MNXR: MNXR85334
- 1,2-Diacyl-sn-glycerol(16:1(9Z)/16:1(9Z)) + Phosphatidylethanolamine(22:6(4Z,7Z,10Z,13Z,16Z,19Z)/18:3(6Z,9Z,12Z)) -> 1-22:6(4Z,7Z,10Z,13Z,16Z,19Z)-2-lysophosphatidylethanolamine + Triacylglycerol (16:1(9Z)/16:1(9Z)/18:3(6Z,9Z,12Z)) in the cytosol. Phospholipid: diacylglycerol acyltransferase (16:1(9Z)/16:1(9Z)/18:3(6Z,9Z,12Z)) (EC 2.3.1.158), encoded by G_Thaps3a_24413 [Thaps3a_24413]. KEGG: R05333
MNXR: MNXR85334
- 1,2-Diacyl-sn-glycerol(16:0/20:5(5Z,8Z,11Z,14Z,17Z)) + Phosphatidylcholine(14:0/22:6(4Z,7Z,10Z,13Z,16Z,19Z)) -> 1-14:0-2-lysophosphatidylcholine + Triacylglycerol (16:0/20:5(5Z,8Z,11Z,14Z,17Z)/22:6(4Z,7Z,10Z,13Z,16Z,19Z)) in the cytosol. Phospholipid: diacylglycerol acyltransferase (16:0/20:5(5Z,8Z,11Z,14Z,17Z)/22:6(4Z,7Z,10Z,13Z,16Z,19Z)) (EC 2.3.1.158), encoded by G_Thaps3a_24413 [Thaps3a_24413]. KEGG: R05333
MNXR: MNXR85334
- 1,2-Diacyl-sn-glycerol(16:0/20:5(5Z,8Z,11Z,14Z,17Z)) + Phosphatidylcholine(16:0/22:6(4Z,7Z,10Z,13Z,16Z,19Z)) -> 1-16:0-2-lysophosphatidylcholine + Triacylglycerol (16:0/20:5(5Z,8Z,11Z,14Z,17Z)/22:6(4Z,7Z,10Z,13Z,16Z,19Z)) in the cytosol. Phospholipid: diacylglycerol acyltransferase (16:0/20:5(5Z,8Z,11Z,14Z,17Z)/22:6(4Z,7Z,10Z,13Z,16Z,19Z)) (EC 2.3.1.158), encoded by G_Thaps3a_24413 [Thaps3a_24413]. KEGG: R05333
MNXR: MNXR85334
- 1,2-Diacyl-sn-glycerol(16:0/20:5(5Z,8Z,11Z,14Z,17Z)) + Phosphatidylcholine(16:1(9Z)/22:6(4Z,7Z,10Z,13Z,16Z,19Z)) -> 1-16:1(9Z)-2-lysophosphatidylcholine + Triacylglycerol (16:0/20:5(5Z,8Z,11Z,14Z,17Z)/22:6(4Z,7Z,10Z,13Z,16Z,19Z)) in the cytosol. Phospholipid: diacylglycerol acyltransferase (16:0/20:5(5Z,8Z,11Z,14Z,17Z)/22:6(4Z,7Z,10Z,13Z,16Z,19Z)) (EC 2.3.1.158), encoded by G_Thaps3a_24413 [Thaps3a_24413]. KEGG: R05333
MNXR: MNXR85334
- 1,2-Diacyl-sn-glycerol(16:0/20:5(5Z,8Z,11Z,14Z,17Z)) + Phosphatidylcholine(18:0/22:6(4Z,7Z,10Z,13Z,16Z,19Z)) -> 1-18:0-2-lysophosphatidylcholine + Triacylglycerol (16:0/20:5(5Z,8Z,11Z,14Z,17Z)/22:6(4Z,7Z,10Z,13Z,16Z,19Z)) in the cytosol. Phospholipid: diacylglycerol acyltransferase (16:0/20:5(5Z,8Z,11Z,14Z,17Z)/22:6(4Z,7Z,10Z,13Z,16Z,19Z)) (EC 2.3.1.158), encoded by G_Thaps3a_24413 [Thaps3a_24413]. KEGG: R05333
MNXR: MNXR85334
- 1,2-Diacyl-sn-glycerol(16:0/20:5(5Z,8Z,11Z,14Z,17Z)) + Phosphatidylcholine(18:1(9Z)/22:6(4Z,7Z,10Z,13Z,16Z,19Z)) -> 1-18:1(9Z)-2-lysophosphatidylcholine + Triacylglycerol (16:0/20:5(5Z,8Z,11Z,14Z,17Z)/22:6(4Z,7Z,10Z,13Z,16Z,19Z)) in the cytosol. Phospholipid: diacylglycerol acyltransferase (16:0/20:5(5Z,8Z,11Z,14Z,17Z)/22:6(4Z,7Z,10Z,13Z,16Z,19Z)) (EC 2.3.1.158), encoded by G_Thaps3a_24413 [Thaps3a_24413]. KEGG: R05333
MNXR: MNXR85334
- 1,2-Diacyl-sn-glycerol(16:0/20:5(5Z,8Z,11Z,14Z,17Z)) + Phosphatidylcholine(20:5(5Z,8Z,11Z,14Z,17Z)/22:6(4Z,7Z,10Z,13Z,16Z,19Z)) -> 1-20:5(5Z,8Z,11Z,14Z,17Z)-2-lysophosphatidylcholine + Triacylglycerol (16:0/20:5(5Z,8Z,11Z,14Z,17Z)/22:6(4Z,7Z,10Z,13Z,16Z,19Z)) in the cytosol. Phospholipid: diacylglycerol acyltransferase (16:0/20:5(5Z,8Z,11Z,14Z,17Z)/22:6(4Z,7Z,10Z,13Z,16Z,19Z)) (EC 2.3.1.158), encoded by G_Thaps3a_24413 [Thaps3a_24413]. KEGG: R05333
MNXR: MNXR85334
- 1,2-Diacyl-sn-glycerol(16:0/20:5(5Z,8Z,11Z,14Z,17Z)) + Phosphatidylcholine(22:6(4Z,7Z,10Z,13Z,16Z,19Z)/22:6(4Z,7Z,10Z,13Z,16Z,19Z)) -> 1-22:6(4Z,7Z,10Z,13Z,16Z,19Z)-2-lysophosphatidylcholine + Triacylglycerol (16:0/20:5(5Z,8Z,11Z,14Z,17Z)/22:6(4Z,7Z,10Z,13Z,16Z,19Z)) in the cytosol. Phospholipid: diacylglycerol acyltransferase (16:0/20:5(5Z,8Z,11Z,14Z,17Z)/22:6(4Z,7Z,10Z,13Z,16Z,19Z)) (EC 2.3.1.158), encoded by G_Thaps3a_24413 [Thaps3a_24413]. KEGG: R05333
MNXR: MNXR85334
- 1,2-Diacyl-sn-glycerol(16:0/20:5(5Z,8Z,11Z,14Z,17Z)) + Phosphatidylcholine(18:2(9Z,12Z)/22:6(4Z,7Z,10Z,13Z,16Z,19Z)) -> 1-18:2(9Z,12Z)-2-lysophosphatidylcholine + Triacylglycerol (16:0/20:5(5Z,8Z,11Z,14Z,17Z)/22:6(4Z,7Z,10Z,13Z,16Z,19Z)) in the cytosol. Phospholipid: diacylglycerol acyltransferase (16:0/20:5(5Z,8Z,11Z,14Z,17Z)/22:6(4Z,7Z,10Z,13Z,16Z,19Z)) (EC 2.3.1.158), encoded by G_Thaps3a_24413 [Thaps3a_24413]. KEGG: R05333
MNXR: MNXR85334
- 1,2-Diacyl-sn-glycerol(16:0/20:5(5Z,8Z,11Z,14Z,17Z)) + Phosphatidylethanolamine(14:0/22:6(4Z,7Z,10Z,13Z,16Z,19Z)) -> 1-14:0-2-lysophosphatidylethanolamine + Triacylglycerol (16:0/20:5(5Z,8Z,11Z,14Z,17Z)/22:6(4Z,7Z,10Z,13Z,16Z,19Z)) in the cytosol. Phospholipid: diacylglycerol acyltransferase (16:0/20:5(5Z,8Z,11Z,14Z,17Z)/22:6(4Z,7Z,10Z,13Z,16Z,19Z)) (EC 2.3.1.158), encoded by G_Thaps3a_24413 [Thaps3a_24413]. KEGG: R05333
MNXR: MNXR85334
- 1,2-Diacyl-sn-glycerol(16:0/20:5(5Z,8Z,11Z,14Z,17Z)) + Phosphatidylethanolamine(16:0/22:6(4Z,7Z,10Z,13Z,16Z,19Z)) -> 1-16:0-2-lysophosphatidylethanolamine + Triacylglycerol (16:0/20:5(5Z,8Z,11Z,14Z,17Z)/22:6(4Z,7Z,10Z,13Z,16Z,19Z)) in the cytosol. Phospholipid: diacylglycerol acyltransferase (16:0/20:5(5Z,8Z,11Z,14Z,17Z)/22:6(4Z,7Z,10Z,13Z,16Z,19Z)) (EC 2.3.1.158), encoded by G_Thaps3a_24413 [Thaps3a_24413]. KEGG: R05333
MNXR: MNXR85334
- 1,2-Diacyl-sn-glycerol(16:0/20:5(5Z,8Z,11Z,14Z,17Z)) + Phosphatidylethanolamine(16:1(9Z)/22:6(4Z,7Z,10Z,13Z,16Z,19Z)) -> 1-16:1(9Z)-2-lysophosphatidylethanolamine + Triacylglycerol (16:0/20:5(5Z,8Z,11Z,14Z,17Z)/22:6(4Z,7Z,10Z,13Z,16Z,19Z)) in the cytosol. Phospholipid: diacylglycerol acyltransferase (16:0/20:5(5Z,8Z,11Z,14Z,17Z)/22:6(4Z,7Z,10Z,13Z,16Z,19Z)) (EC 2.3.1.158), encoded by G_Thaps3a_24413 [Thaps3a_24413]. KEGG: R05333
MNXR: MNXR85334
- 1,2-Diacyl-sn-glycerol(16:0/20:5(5Z,8Z,11Z,14Z,17Z)) + Phosphatidylethanolamine(18:0/22:6(4Z,7Z,10Z,13Z,16Z,19Z)) -> 1-18:0-2-lysophosphatidylethanolamine + Triacylglycerol (16:0/20:5(5Z,8Z,11Z,14Z,17Z)/22:6(4Z,7Z,10Z,13Z,16Z,19Z)) in the cytosol. Phospholipid: diacylglycerol acyltransferase (16:0/20:5(5Z,8Z,11Z,14Z,17Z)/22:6(4Z,7Z,10Z,13Z,16Z,19Z)) (EC 2.3.1.158), encoded by G_Thaps3a_24413 [Thaps3a_24413]. KEGG: R05333
MNXR: MNXR85334
- 1,2-Diacyl-sn-glycerol(16:0/20:5(5Z,8Z,11Z,14Z,17Z)) + Phosphatidylethanolamine(18:1(9Z)/22:6(4Z,7Z,10Z,13Z,16Z,19Z)) -> 1-18:1(9Z)-2-lysophosphatidylethanolamine + Triacylglycerol (16:0/20:5(5Z,8Z,11Z,14Z,17Z)/22:6(4Z,7Z,10Z,13Z,16Z,19Z)) in the cytosol. Phospholipid: diacylglycerol acyltransferase (16:0/20:5(5Z,8Z,11Z,14Z,17Z)/22:6(4Z,7Z,10Z,13Z,16Z,19Z)) (EC 2.3.1.158), encoded by G_Thaps3a_24413 [Thaps3a_24413]. KEGG: R05333
MNXR: MNXR85334
- 1,2-Diacyl-sn-glycerol(16:0/20:5(5Z,8Z,11Z,14Z,17Z)) + Phosphatidylethanolamine(20:5(5Z,8Z,11Z,14Z,17Z)/22:6(4Z,7Z,10Z,13Z,16Z,19Z)) -> 1-20:5(5Z,8Z,11Z,14Z,17Z)-2-lysophosphatidylethanolamine + Triacylglycerol (16:0/20:5(5Z,8Z,11Z,14Z,17Z)/22:6(4Z,7Z,10Z,13Z,16Z,19Z)) in the cytosol. Phospholipid: diacylglycerol acyltransferase (16:0/20:5(5Z,8Z,11Z,14Z,17Z)/22:6(4Z,7Z,10Z,13Z,16Z,19Z)) (EC 2.3.1.158), encoded by G_Thaps3a_24413 [Thaps3a_24413]. KEGG: R05333
MNXR: MNXR85334
- 1,2-Diacyl-sn-glycerol(16:0/20:5(5Z,8Z,11Z,14Z,17Z)) + Phosphatidylethanolamine(22:6(4Z,7Z,10Z,13Z,16Z,19Z)/22:6(4Z,7Z,10Z,13Z,16Z,19Z)) -> 1-22:6(4Z,7Z,10Z,13Z,16Z,19Z)-2-lysophosphatidylethanolamine + Triacylglycerol (16:0/20:5(5Z,8Z,11Z,14Z,17Z)/22:6(4Z,7Z,10Z,13Z,16Z,19Z)) in the cytosol. Phospholipid: diacylglycerol acyltransferase (16:0/20:5(5Z,8Z,11Z,14Z,17Z)/22:6(4Z,7Z,10Z,13Z,16Z,19Z)) (EC 2.3.1.158), encoded by G_Thaps3a_24413 [Thaps3a_24413]. KEGG: R05333
MNXR: MNXR85334
- 1,2-Diacyl-sn-glycerol(16:0/20:5(5Z,8Z,11Z,14Z,17Z)) + Phosphatidylethanolamine(18:2(9Z,12Z)/22:6(4Z,7Z,10Z,13Z,16Z,19Z)) -> 1-18:2(9Z,12Z)-2-lysophosphatidylethanolamine + Triacylglycerol (16:0/20:5(5Z,8Z,11Z,14Z,17Z)/22:6(4Z,7Z,10Z,13Z,16Z,19Z)) in the cytosol. Phospholipid: diacylglycerol acyltransferase (16:0/20:5(5Z,8Z,11Z,14Z,17Z)/22:6(4Z,7Z,10Z,13Z,16Z,19Z)) (EC 2.3.1.158), encoded by G_Thaps3a_24413 [Thaps3a_24413]. KEGG: R05333
MNXR: MNXR85334
- 1,2-Diacyl-sn-glycerol(16:0/20:5(5Z,8Z,11Z,14Z,17Z)) + Phosphatidylcholine(14:0/18:2(9Z,12Z)) -> 1-14:0-2-lysophosphatidylcholine + Triacylglycerol (16:0/20:5(5Z,8Z,11Z,14Z,17Z)/18:2(9Z,12Z)) in the cytosol. Phospholipid: diacylglycerol acyltransferase (16:0/20:5(5Z,8Z,11Z,14Z,17Z)/18:2(9Z,12Z)) (EC 2.3.1.158), encoded by G_Thaps3a_24413 [Thaps3a_24413]. KEGG: R05333
MNXR: MNXR85334
- 1,2-Diacyl-sn-glycerol(16:0/20:5(5Z,8Z,11Z,14Z,17Z)) + Phosphatidylcholine(16:0/18:2(9Z,12Z)) -> 1-16:0-2-lysophosphatidylcholine + Triacylglycerol (16:0/20:5(5Z,8Z,11Z,14Z,17Z)/18:2(9Z,12Z)) in the cytosol. Phospholipid: diacylglycerol acyltransferase (16:0/20:5(5Z,8Z,11Z,14Z,17Z)/18:2(9Z,12Z)) (EC 2.3.1.158), encoded by G_Thaps3a_24413 [Thaps3a_24413]. KEGG: R05333
MNXR: MNXR85334
- 1,2-Diacyl-sn-glycerol(16:0/20:5(5Z,8Z,11Z,14Z,17Z)) + Phosphatidylcholine(16:1(9Z)/18:2(9Z,12Z)) -> 1-16:1(9Z)-2-lysophosphatidylcholine + Triacylglycerol (16:0/20:5(5Z,8Z,11Z,14Z,17Z)/18:2(9Z,12Z)) in the cytosol. Phospholipid: diacylglycerol acyltransferase (16:0/20:5(5Z,8Z,11Z,14Z,17Z)/18:2(9Z,12Z)) (EC 2.3.1.158), encoded by G_Thaps3a_24413 [Thaps3a_24413]. KEGG: R05333
MNXR: MNXR85334
- 1,2-Diacyl-sn-glycerol(16:0/20:5(5Z,8Z,11Z,14Z,17Z)) + Phosphatidylcholine(18:0/18:2(9Z,12Z)) -> 1-18:0-2-lysophosphatidylcholine + Triacylglycerol (16:0/20:5(5Z,8Z,11Z,14Z,17Z)/18:2(9Z,12Z)) in the cytosol. Phospholipid: diacylglycerol acyltransferase (16:0/20:5(5Z,8Z,11Z,14Z,17Z)/18:2(9Z,12Z)) (EC 2.3.1.158), encoded by G_Thaps3a_24413 [Thaps3a_24413]. KEGG: R05333
MNXR: MNXR85334
- 1,2-Diacyl-sn-glycerol(16:0/20:5(5Z,8Z,11Z,14Z,17Z)) + Phosphatidylcholine(18:2(9Z,12Z)/18:2(9Z,12Z)) -> 1-18:2(9Z,12Z)-2-lysophosphatidylcholine + Triacylglycerol (16:0/20:5(5Z,8Z,11Z,14Z,17Z)/18:2(9Z,12Z)) in the cytosol. Phospholipid: diacylglycerol acyltransferase (16:0/20:5(5Z,8Z,11Z,14Z,17Z)/18:2(9Z,12Z)) (EC 2.3.1.158), encoded by G_Thaps3a_24413 [Thaps3a_24413]. KEGG: R05333
MNXR: MNXR85334
- 1,2-Diacyl-sn-glycerol(16:0/20:5(5Z,8Z,11Z,14Z,17Z)) + Phosphatidylcholine(18:1(9Z)/18:2(9Z,12Z)) -> 1-18:1(9Z)-2-lysophosphatidylcholine + Triacylglycerol (16:0/20:5(5Z,8Z,11Z,14Z,17Z)/18:2(9Z,12Z)) in the cytosol. Phospholipid: diacylglycerol acyltransferase (16:0/20:5(5Z,8Z,11Z,14Z,17Z)/18:2(9Z,12Z)) (EC 2.3.1.158), encoded by G_Thaps3a_24413 [Thaps3a_24413]. KEGG: R05333
MNXR: MNXR85334
- 1,2-Diacyl-sn-glycerol(16:0/20:5(5Z,8Z,11Z,14Z,17Z)) + Phosphatidylcholine(20:5(5Z,8Z,11Z,14Z,17Z)/18:2(9Z,12Z)) -> 1-20:5(5Z,8Z,11Z,14Z,17Z)-2-lysophosphatidylcholine + Triacylglycerol (16:0/20:5(5Z,8Z,11Z,14Z,17Z)/18:2(9Z,12Z)) in the cytosol. Phospholipid: diacylglycerol acyltransferase (16:0/20:5(5Z,8Z,11Z,14Z,17Z)/18:2(9Z,12Z)) (EC 2.3.1.158), encoded by G_Thaps3a_24413 [Thaps3a_24413]. KEGG: R05333
MNXR: MNXR85334
- 1,2-Diacyl-sn-glycerol(16:0/20:5(5Z,8Z,11Z,14Z,17Z)) + Phosphatidylcholine(22:6(4Z,7Z,10Z,13Z,16Z,19Z)/18:2(9Z,12Z)) -> 1-22:6(4Z,7Z,10Z,13Z,16Z,19Z)-2-lysophosphatidylcholine + Triacylglycerol (16:0/20:5(5Z,8Z,11Z,14Z,17Z)/18:2(9Z,12Z)) in the cytosol. Phospholipid: diacylglycerol acyltransferase (16:0/20:5(5Z,8Z,11Z,14Z,17Z)/18:2(9Z,12Z)) (EC 2.3.1.158), encoded by G_Thaps3a_24413 [Thaps3a_24413]. KEGG: R05333
MNXR: MNXR85334
- 1,2-Diacyl-sn-glycerol(16:0/20:5(5Z,8Z,11Z,14Z,17Z)) + Phosphatidylethanolamine(14:0/18:2(9Z,12Z)) -> 1-14:0-2-lysophosphatidylethanolamine + Triacylglycerol (16:0/20:5(5Z,8Z,11Z,14Z,17Z)/18:2(9Z,12Z)) in the cytosol. Phospholipid: diacylglycerol acyltransferase (16:0/20:5(5Z,8Z,11Z,14Z,17Z)/18:2(9Z,12Z)) (EC 2.3.1.158), encoded by G_Thaps3a_24413 [Thaps3a_24413]. KEGG: R05333
MNXR: MNXR85334
- 1,2-Diacyl-sn-glycerol(16:0/20:5(5Z,8Z,11Z,14Z,17Z)) + Phosphatidylethanolamine(16:0/18:2(9Z,12Z)) -> 1-16:0-2-lysophosphatidylethanolamine + Triacylglycerol (16:0/20:5(5Z,8Z,11Z,14Z,17Z)/18:2(9Z,12Z)) in the cytosol. Phospholipid: diacylglycerol acyltransferase (16:0/20:5(5Z,8Z,11Z,14Z,17Z)/18:2(9Z,12Z)) (EC 2.3.1.158), encoded by G_Thaps3a_24413 [Thaps3a_24413]. KEGG: R05333
MNXR: MNXR85334
- 1,2-Diacyl-sn-glycerol(16:0/20:5(5Z,8Z,11Z,14Z,17Z)) + Phosphatidylethanolamine(16:1(9Z)/18:2(9Z,12Z)) -> 1-16:1(9Z)-2-lysophosphatidylethanolamine + Triacylglycerol (16:0/20:5(5Z,8Z,11Z,14Z,17Z)/18:2(9Z,12Z)) in the cytosol. Phospholipid: diacylglycerol acyltransferase (16:0/20:5(5Z,8Z,11Z,14Z,17Z)/18:2(9Z,12Z)) (EC 2.3.1.158), encoded by G_Thaps3a_24413 [Thaps3a_24413]. KEGG: R05333
MNXR: MNXR85334
- 1,2-Diacyl-sn-glycerol(16:0/20:5(5Z,8Z,11Z,14Z,17Z)) + Phosphatidylethanolamine(18:0/18:2(9Z,12Z)) -> 1-18:0-2-lysophosphatidylethanolamine + Triacylglycerol (16:0/20:5(5Z,8Z,11Z,14Z,17Z)/18:2(9Z,12Z)) in the cytosol. Phospholipid: diacylglycerol acyltransferase (16:0/20:5(5Z,8Z,11Z,14Z,17Z)/18:2(9Z,12Z)) (EC 2.3.1.158), encoded by G_Thaps3a_24413 [Thaps3a_24413]. KEGG: R05333
MNXR: MNXR85334
- 1,2-Diacyl-sn-glycerol(16:0/20:5(5Z,8Z,11Z,14Z,17Z)) + Phosphatidylethanolamine(18:2(9Z,12Z)/18:2(9Z,12Z)) -> 1-18:2(9Z,12Z)-2-lysophosphatidylethanolamine + Triacylglycerol (16:0/20:5(5Z,8Z,11Z,14Z,17Z)/18:2(9Z,12Z)) in the cytosol. Phospholipid: diacylglycerol acyltransferase (16:0/20:5(5Z,8Z,11Z,14Z,17Z)/18:2(9Z,12Z)) (EC 2.3.1.158), encoded by G_Thaps3a_24413 [Thaps3a_24413]. KEGG: R05333
MNXR: MNXR85334
- 1,2-Diacyl-sn-glycerol(16:0/20:5(5Z,8Z,11Z,14Z,17Z)) + Phosphatidylethanolamine(18:1(9Z)/18:2(9Z,12Z)) -> 1-18:1(9Z)-2-lysophosphatidylethanolamine + Triacylglycerol (16:0/20:5(5Z,8Z,11Z,14Z,17Z)/18:2(9Z,12Z)) in the cytosol. Phospholipid: diacylglycerol acyltransferase (16:0/20:5(5Z,8Z,11Z,14Z,17Z)/18:2(9Z,12Z)) (EC 2.3.1.158), encoded by G_Thaps3a_24413 [Thaps3a_24413]. KEGG: R05333
MNXR: MNXR85334
- 1,2-Diacyl-sn-glycerol(16:0/20:5(5Z,8Z,11Z,14Z,17Z)) + Phosphatidylethanolamine(20:5(5Z,8Z,11Z,14Z,17Z)/18:2(9Z,12Z)) -> 1-20:5(5Z,8Z,11Z,14Z,17Z)-2-lysophosphatidylethanolamine + Triacylglycerol (16:0/20:5(5Z,8Z,11Z,14Z,17Z)/18:2(9Z,12Z)) in the cytosol. Phospholipid: diacylglycerol acyltransferase (16:0/20:5(5Z,8Z,11Z,14Z,17Z)/18:2(9Z,12Z)) (EC 2.3.1.158), encoded by G_Thaps3a_24413 [Thaps3a_24413]. KEGG: R05333
MNXR: MNXR85334
- 1,2-Diacyl-sn-glycerol(16:0/20:5(5Z,8Z,11Z,14Z,17Z)) + Phosphatidylethanolamine(22:6(4Z,7Z,10Z,13Z,16Z,19Z)/18:2(9Z,12Z)) -> 1-22:6(4Z,7Z,10Z,13Z,16Z,19Z)-2-lysophosphatidylethanolamine + Triacylglycerol (16:0/20:5(5Z,8Z,11Z,14Z,17Z)/18:2(9Z,12Z)) in the cytosol. Phospholipid: diacylglycerol acyltransferase (16:0/20:5(5Z,8Z,11Z,14Z,17Z)/18:2(9Z,12Z)) (EC 2.3.1.158), encoded by G_Thaps3a_24413 [Thaps3a_24413]. KEGG: R05333
MNXR: MNXR85334
- 1,2-Diacyl-sn-glycerol(16:1(9Z)/16:1(9Z)) + Phosphatidylcholine(14:0/18:2(9Z,12Z)) -> 1-14:0-2-lysophosphatidylcholine + Triacylglycerol (16:1(9Z)/16:1(9Z)/18:2(9Z,12Z)) in the cytosol. Phospholipid: diacylglycerol acyltransferase (16:1(9Z)/16:1(9Z)/18:2(9Z,12Z)) (EC 2.3.1.158), encoded by G_Thaps3a_24413 [Thaps3a_24413]. KEGG: R05333
MNXR: MNXR85334
- 1,2-Diacyl-sn-glycerol(16:1(9Z)/16:1(9Z)) + Phosphatidylcholine(16:0/18:2(9Z,12Z)) -> 1-16:0-2-lysophosphatidylcholine + Triacylglycerol (16:1(9Z)/16:1(9Z)/18:2(9Z,12Z)) in the cytosol. Phospholipid: diacylglycerol acyltransferase (16:1(9Z)/16:1(9Z)/18:2(9Z,12Z)) (EC 2.3.1.158), encoded by G_Thaps3a_24413 [Thaps3a_24413]. KEGG: R05333
MNXR: MNXR85334
- 1,2-Diacyl-sn-glycerol(16:1(9Z)/16:1(9Z)) + Phosphatidylcholine(16:1(9Z)/18:2(9Z,12Z)) -> 1-16:1(9Z)-2-lysophosphatidylcholine + Triacylglycerol (16:1(9Z)/16:1(9Z)/18:2(9Z,12Z)) in the cytosol. Phospholipid: diacylglycerol acyltransferase (16:1(9Z)/16:1(9Z)/18:2(9Z,12Z)) (EC 2.3.1.158), encoded by G_Thaps3a_24413 [Thaps3a_24413]. KEGG: R05333
MNXR: MNXR85334
- 1,2-Diacyl-sn-glycerol(16:1(9Z)/16:1(9Z)) + Phosphatidylcholine(18:0/18:2(9Z,12Z)) -> 1-18:0-2-lysophosphatidylcholine + Triacylglycerol (16:1(9Z)/16:1(9Z)/18:2(9Z,12Z)) in the cytosol. Phospholipid: diacylglycerol acyltransferase (16:1(9Z)/16:1(9Z)/18:2(9Z,12Z)) (EC 2.3.1.158), encoded by G_Thaps3a_24413 [Thaps3a_24413]. KEGG: R05333
MNXR: MNXR85334
- 1,2-Diacyl-sn-glycerol(16:1(9Z)/16:1(9Z)) + Phosphatidylcholine(18:2(9Z,12Z)/18:2(9Z,12Z)) -> 1-18:2(9Z,12Z)-2-lysophosphatidylcholine + Triacylglycerol (16:1(9Z)/16:1(9Z)/18:2(9Z,12Z)) in the cytosol. Phospholipid: diacylglycerol acyltransferase (16:1(9Z)/16:1(9Z)/18:2(9Z,12Z)) (EC 2.3.1.158), encoded by G_Thaps3a_24413 [Thaps3a_24413]. KEGG: R05333
MNXR: MNXR85334
- 1,2-Diacyl-sn-glycerol(16:1(9Z)/16:1(9Z)) + Phosphatidylcholine(18:1(9Z)/18:2(9Z,12Z)) -> 1-18:1(9Z)-2-lysophosphatidylcholine + Triacylglycerol (16:1(9Z)/16:1(9Z)/18:2(9Z,12Z)) in the cytosol. Phospholipid: diacylglycerol acyltransferase (16:1(9Z)/16:1(9Z)/18:2(9Z,12Z)) (EC 2.3.1.158), encoded by G_Thaps3a_24413 [Thaps3a_24413]. KEGG: R05333
MNXR: MNXR85334
- 1,2-Diacyl-sn-glycerol(16:1(9Z)/16:1(9Z)) + Phosphatidylcholine(20:5(5Z,8Z,11Z,14Z,17Z)/18:2(9Z,12Z)) -> 1-20:5(5Z,8Z,11Z,14Z,17Z)-2-lysophosphatidylcholine + Triacylglycerol (16:1(9Z)/16:1(9Z)/18:2(9Z,12Z)) in the cytosol. Phospholipid: diacylglycerol acyltransferase (16:1(9Z)/16:1(9Z)/18:2(9Z,12Z)) (EC 2.3.1.158), encoded by G_Thaps3a_24413 [Thaps3a_24413]. KEGG: R05333
MNXR: MNXR85334